Model Exported from COBRA Toolbox (emilpaulitz/PCM): fatty acid synthesis
Organism: an organism or community that the file does not name
63 reactions and 21 genes.

1. A-CoA carboxylase (ACoAC_h_EXP_1), EC 6.4.1.2
   Adenosine 5-triphosphate + [FA0705] CoA 2:0 [Acetyl coenzyme A] + Bicarbonate + 0.658896 prot_G00577 + 0.449557 prot_G01286 + 0.2256 prot_G01552 + 0.513437 prot_P56765 => Adenosine 5-diphosphate + Orthophosphate + H+, proton + [FA0705] CoA 3:1;O2 [Malonyl-Coenzyme A]  (chloroplast)
   Genes: AtCg00500 and ATN13_2G37030 and ATN13_5G23290 and ATN13_5G35930

2. enoyl-(acyl carrier protein) reductase (ENR_NADH_h1), EC 1.3.1.9
   [FA0706] 4:1(2E)-acp [But-2-enoyl-(acyl-carrier-protein)] + NADH + H+, proton + 0.104131 prot_G00632 => [FA0706] 4:0-acp [Butyryl-(acyl-carrier-protein)] + NAD+  (chloroplast)
   Genes: ATN13_2G13930

3. ketoacyl-(ACP) synthase I (KASI_h1), EC 2.3.1.41
   [FA0706] 4:0-acp [Butyryl-(acyl-carrier-protein)] + H+, proton + Malonyl-acyl-carrier-protein + 0.021103 prot_G01528 => holo-[acyl-carrier-protein] + CO2, carbon dioxide + [FA0706] 6:1;O-acp [3-Oxohexanoyl-(acyl-carrier-protein)]  (chloroplast)
   Genes: ATN13_5G45750

4. malonyl-CoA:[acyl-carrier-protein] S-malonyltransferase (R01626), EC 2.3.1.39, 2.3.1.85, 2.3.1.86, 2.3.1.-
   [FA0705] CoA 3:1;O2 [Malonyl-Coenzyme A] + holo-[acyl-carrier-protein] + 0.00561551 prot_G00596 => Malonyl-acyl-carrier-protein + CoA  (chloroplast)
   Genes: ATN13_2G29320

5. ketoacyl-(ACP) synthase III (KASIII_h), EC 2.3.1.180
   [FA0705] CoA 2:0 [Acetyl coenzyme A] + H+, proton + Malonyl-acyl-carrier-protein + 0.352272 prot_G00320 => [FA0706] 4:0-acp [Acetoacetyl-(acyl-carrier-protein)] + CO2, carbon dioxide + CoA  (chloroplast)
   Genes: ATN13_1G55760

6. 3-oxoacyl-(acyl-carrier-protein) reductase (KAR_h1), EC 1.1.1.100
   [FA0706] 4:0-acp [Acetoacetyl-(acyl-carrier-protein)] + NADPH + H+, proton + 0.0223866 prot_G00126 => NADP+ + [FA0706] 4:0;3OH-acp [(3R)-3-Hydroxybutanoyl-(acyl-carrier-protein)]  (chloroplast)
   Genes: ATN13_1G32680

7. 3-hydroxyacyl-(acyl-carrier-protein) dehydratase (HAD_h1_EXP_1), EC 4.2.1.59
   [FA0706] 4:0;3OH-acp [(3R)-3-Hydroxybutanoyl-(acyl-carrier-protein)] + 0.922723 prot_G00440 => [FA0706] 4:1(2E)-acp [But-2-enoyl-(acyl-carrier-protein)] + H2O, water  (chloroplast)
   Genes: ATN13_2G22010

8. acyl-ACP Thioesterase (FAT_h1), EC 3.1.2.14
   H2O, water + [FA0706] 16:0-acp [Hexadecanoyl-[acyl-carrier-protein]] + 1.74689 prot_G00305 => H+, proton + holo-[acyl-carrier-protein] + [FA0101] FA 16:0  (chloroplast)
   Genes: ATN13_1G17430

9. enoyl-(acyl carrier protein) reductase (ENR_NADH_h2), EC 1.3.1.9
   NADH + H+, proton + 0.104131 prot_G00632 + [FA0706] 6:1(2E)-acp [trans-Hex-2-enoyl-(acyl-carrier-protein)] => [FA0706] 6:0-acp [Hexanoyl-(acyl-carrier-protein)] + NAD+  (chloroplast)
   Genes: ATN13_2G13930

10. ketoacyl-(ACP) synthase I (KASI_h2), EC 2.3.1.41
   H+, proton + Malonyl-acyl-carrier-protein + [FA0706] 6:0-acp [Hexanoyl-(acyl-carrier-protein)] + 0.021103 prot_G01528 => holo-[acyl-carrier-protein] + CO2, carbon dioxide + [FA0706] 8:1;O-acp [3-Oxooctanoyl-(acyl-carrier-protein)]  (chloroplast)
   Genes: ATN13_5G45750

11. dodecanoyl-[acyl-carrier-protein] hydrolase (reversible) (R04014_REV_EXP_1), EC 3.1.2.21
   H+, proton + holo-[acyl-carrier-protein] + Dodecanoic acid + 146.683 prot_Q42561 => H2O, water + [FA0706] 12:0-acp [Lauroyl-(acyl-carrier-protein)]  (chloroplast)
   Genes: At3g25110

12. acyl-ACP Thioesterase (FAT_h2), EC 3.1.2.14
   H2O, water + [FA0706] 18:0-acp [Stearoyl-(acyl-carrier-protein)] + 1.74689 prot_G00305 => H+, proton + holo-[acyl-carrier-protein] + [FA0101] FA 18:0  (chloroplast)
   Genes: ATN13_1G17430

13. enoyl-(acyl carrier protein) reductase (ENR_NADH_h3), EC 1.3.1.9
   NADH + H+, proton + 0.104131 prot_G00632 + [FA0706] 8:1(2E)-acp [trans-Oct-2-enoyl-(acyl-carrier-protein)] => [FA0706] 8:0-acp [Octanoyl-(acyl-carrier-protein)] + NAD+  (chloroplast)
   Genes: ATN13_2G13930

14. ketoacyl-(ACP) synthase I (KASI_h3), EC 2.3.1.41
   H+, proton + Malonyl-acyl-carrier-protein + [FA0706] 8:0-acp [Octanoyl-(acyl-carrier-protein)] + 0.021103 prot_G01528 => holo-[acyl-carrier-protein] + CO2, carbon dioxide + [FA0706] 10:1;O-acp [3-Oxodecanoyl-(acyl-carrier-protein)]  (chloroplast)
   Genes: ATN13_5G45750

15. dodecanoyl-[acyl-carrier-protein] hydrolase (reversible) (R04014_REV_EXP_2), EC 3.1.2.21
   H+, proton + holo-[acyl-carrier-protein] + Dodecanoic acid + 3.57146 prot_Q9SV64 => H2O, water + [FA0706] 12:0-acp [Lauroyl-(acyl-carrier-protein)]  (chloroplast)
   Genes: At4g13050

16. acyl-ACP Thioesterase (FAT_h3), EC 3.1.2.14
   H2O, water + [FA0706] 18:1(9Z)-acp [Oleoyl-(acyl-carrier-protein)] + 1.74689 prot_G00305 => H+, proton + holo-[acyl-carrier-protein] + [FA0101] FA 18:1(9Z)  (chloroplast)
   Genes: ATN13_1G17430

17. enoyl-(acyl carrier protein) reductase (ENR_NADH_h4), EC 1.3.1.9
   NADH + H+, proton + [FA0706] 10:1(2E)-acp [10:1(2E)-acp [trans-Dec-2-enoyl-(acyl-carrier-protein)]] + 0.104131 prot_G00632 => [FA0706] 10:0-acp [Decanoyl-(acyl-carrier-protein)] + NAD+  (chloroplast)
   Genes: ATN13_2G13930

18. ketoacyl-(ACP) synthase I (KASI_h4), EC 2.3.1.41
   H+, proton + Malonyl-acyl-carrier-protein + [FA0706] 10:0-acp [Decanoyl-(acyl-carrier-protein)] + 0.021103 prot_G01528 => holo-[acyl-carrier-protein] + CO2, carbon dioxide + [FA0706] 12:1;O-acp [3-Oxododecanoyl-(acyl-carrier-protein)]  (chloroplast)
   Genes: ATN13_5G45750

19. octanoyl-[acyl-carrier protein] hydrolase (reversible) (R08157_REV), EC 3.1.2.21
   holo-[acyl-carrier-protein] + Octanoic acid + 0.447201 prot_standard => H2O, water + [FA0706] 8:0-acp [Octanoyl-(acyl-carrier-protein)]  (chloroplast)

20. dodecanoyl-[acyl-carrier-protein] hydrolase (R04014_EXP_1), EC 3.1.2.21
   H2O, water + [FA0706] 12:0-acp [Lauroyl-(acyl-carrier-protein)] + 0.00288514 prot_Q42561 => H+, proton + holo-[acyl-carrier-protein] + Dodecanoic acid  (chloroplast)
   Genes: At3g25110

21. enoyl-(acyl carrier protein) reductase (ENR_NADH_h5), EC 1.3.1.9
   NADH + H+, proton + 0.104131 prot_G00632 + [FA0706] 12:1(2E)-acp [trans-Dodec-2-enoyl-(acyl-carrier-protein)] => [FA0706] 12:0-acp [Lauroyl-(acyl-carrier-protein)] + NAD+  (chloroplast)
   Genes: ATN13_2G13930

22. ketoacyl-(ACP) synthase I (KASI_h5), EC 2.3.1.41
   H+, proton + Malonyl-acyl-carrier-protein + [FA0706] 12:0-acp [Lauroyl-(acyl-carrier-protein)] + 0.021103 prot_G01528 => holo-[acyl-carrier-protein] + CO2, carbon dioxide + [FA0706] 14:1;O-acp [3-Oxotetradecanoyl-(acyl-carrier-protein)]  (chloroplast)
   Genes: ATN13_5G45750

23. decanoyl-[acyl-carrier protein] hydrolase (reversible) (R08158_REV), EC 3.1.2.21
   H+, proton + holo-[acyl-carrier-protein] + Decanoic acid + 0.447201 prot_standard => H2O, water + [FA0706] 10:0-acp [Decanoyl-(acyl-carrier-protein)]  (chloroplast)

24. dodecanoyl-[acyl-carrier-protein] hydrolase (R04014_EXP_2), EC 3.1.2.21
   H2O, water + [FA0706] 12:0-acp [Lauroyl-(acyl-carrier-protein)] + 0.00298494 prot_Q9SV64 => H+, proton + holo-[acyl-carrier-protein] + Dodecanoic acid  (chloroplast)
   Genes: At4g13050

25. enoyl-(acyl carrier protein) reductase (ENR_NADH_h6), EC 1.3.1.9
   NADH + H+, proton + 0.104131 prot_G00632 + [FA0706] 14:1(2E)-acp [trans-Tetradec-2-enoyl-(acyl-carrier-protein)] => [FA0706] 14:0-acp [Tetradecanoyl-(acyl-carrier-protein)] + NAD+  (chloroplast)
   Genes: ATN13_2G13930

26. ketoacyl-(ACP) synthase I (KASI_h6), EC 2.3.1.41
   H+, proton + Malonyl-acyl-carrier-protein + [FA0706] 14:0-acp [Tetradecanoyl-(acyl-carrier-protein)] + 0.021103 prot_G01528 => holo-[acyl-carrier-protein] + CO2, carbon dioxide + [FA0706] 16:1;O-acp [3-Oxohexadecanoyl-(acyl-carrier-protein)]  (chloroplast)
   Genes: ATN13_5G45750

27. 3-oxoacyl-(acyl-carrier-protein) reductase (KAR_h7), EC 1.1.1.100
   NADPH + H+, proton + [FA0706] 16:1;O-acp [3-Oxohexadecanoyl-(acyl-carrier-protein)] + 0.0223866 prot_G00126 => NADP+ + [FA0706] 16:0;O-acp [(3R)-3-Hydroxypalmitoyl-(acyl-carrier-protein)]  (chloroplast)
   Genes: ATN13_1G32680

28. 3-hydroxyacyl-(acyl-carrier-protein) dehydratase (HAD_h7_EXP_1), EC 4.2.1.59
   [FA0706] 16:0;O-acp [(3R)-3-Hydroxypalmitoyl-(acyl-carrier-protein)] + 0.922723 prot_G00440 => H2O, water + [FA0706] 16:1(2E)-acp [trans-Hexadec-2-enoyl-(acyl-carrier-protein)]  (chloroplast)
   Genes: ATN13_2G22010

29. octanoyl-[acyl-carrier protein] hydrolase (R08157), EC 3.1.2.21
   H2O, water + [FA0706] 8:0-acp [Octanoyl-(acyl-carrier-protein)] + 0.447201 prot_standard => holo-[acyl-carrier-protein] + Octanoic acid  (chloroplast)

30. decanoyl-[acyl-carrier protein] hydrolase (R08158), EC 3.1.2.21
   H2O, water + [FA0706] 10:0-acp [Decanoyl-(acyl-carrier-protein)] + 0.447201 prot_standard => H+, proton + holo-[acyl-carrier-protein] + Decanoic acid  (chloroplast)

31. enoyl-(acyl carrier protein) reductase (ENR_NADH_h7), EC 1.3.1.9
   NADH + H+, proton + 0.104131 prot_G00632 + [FA0706] 16:1(2E)-acp [trans-Hexadec-2-enoyl-(acyl-carrier-protein)] => [FA0706] 16:0-acp [Hexadecanoyl-[acyl-carrier-protein]] + NAD+  (chloroplast)
   Genes: ATN13_2G13930

32. ketoacyl-(ACP) synthase II (KASII_h), EC 2.3.1.179
   H+, proton + Malonyl-acyl-carrier-protein + [FA0706] 16:0-acp [Hexadecanoyl-[acyl-carrier-protein]] + 0.447201 prot_standard => holo-[acyl-carrier-protein] + CO2, carbon dioxide + [FA0706] 18:1;O-acp [3-Oxostearoyl-(acyl-carrier-protein)]  (chloroplast)

33. 3-oxoacyl-(acyl-carrier-protein) reductase (KAR_h8), EC 1.1.1.100
   NADPH + H+, proton + [FA0706] 18:1;O-acp [3-Oxostearoyl-(acyl-carrier-protein)] + 0.0223866 prot_G00126 => NADP+ + [FA0706] 18:0;O-acp [(R)-3-Hydroxyoctadecanoyl-(acyl-carrier-protein)]  (chloroplast)
   Genes: ATN13_1G32680

34. 3-hydroxyacyl-(acyl-carrier-protein) dehydratase (HAD_h8_EXP_1), EC 4.2.1.59
   [FA0706] 18:0;O-acp [(R)-3-Hydroxyoctadecanoyl-(acyl-carrier-protein)] + 0.922723 prot_G00440 => H2O, water + [FA0706] 18:1(2E)-acp [trans-Octadec-2-enoyl-(acyl-carrier-protein)]  (chloroplast)
   Genes: ATN13_2G22010

35. tetradecanoyl-[acyl-carrier protein] hydrolase (R08159_EXP_1), EC 3.1.2.14
   H2O, water + [FA0706] 14:0-acp [Tetradecanoyl-(acyl-carrier-protein)] + 1.8649 prot_Q42561 => holo-[acyl-carrier-protein] + Tetradecanoic acid  (chloroplast)
   Genes: At3g25110
   Note: Imported from aragem model, gpr from Uniprot

36. tetradecanoyl-[acyl-carrier protein] hydrolase (R08159_EXP_2), EC 3.1.2.14
   H2O, water + [FA0706] 14:0-acp [Tetradecanoyl-(acyl-carrier-protein)] + 1.92941 prot_Q9SV64 => holo-[acyl-carrier-protein] + Tetradecanoic acid  (chloroplast)
   Genes: At4g13050
   Note: Imported from aragem model, gpr from Uniprot

37. enoyl-(acyl carrier protein) reductase (ENR_NADH_h8), EC 1.3.1.9
   NADH + H+, proton + 0.104131 prot_G00632 + [FA0706] 18:1(2E)-acp [trans-Octadec-2-enoyl-(acyl-carrier-protein)] => [FA0706] 18:0-acp [Stearoyl-(acyl-carrier-protein)] + NAD+  (chloroplast)
   Genes: ATN13_2G13930

38. stearoyl-(acyl-carrier-protein) 9-desaturase (SAD_h_EXP_1), EC 1.14.19.2
   O2, oxygen + 2 H+, proton + 2 Reduced ferredoxin + [FA0706] 18:0-acp [Stearoyl-(acyl-carrier-protein)] + 12.5921 prot_G00287 => 2 H2O, water + 2 Oxidized ferredoxin + [FA0706] 18:1(9Z)-acp [Oleoyl-(acyl-carrier-protein)]  (chloroplast)
   Genes: ATN13_1G42430

39. stearoyl-(acyl-carrier-protein) 9-desaturase (SAD_h_EXP_2), EC 1.14.19.2
   O2, oxygen + 2 H+, proton + 2 Reduced ferredoxin + [FA0706] 18:0-acp [Stearoyl-(acyl-carrier-protein)] + 13.0661 prot_G00599 => 2 H2O, water + 2 Oxidized ferredoxin + [FA0706] 18:1(9Z)-acp [Oleoyl-(acyl-carrier-protein)]  (chloroplast)
   Genes: ATN13_2G42800

40. stearoyl-(acyl-carrier-protein) 9-desaturase (SAD_h_EXP_3), EC 1.14.19.2
   O2, oxygen + 2 H+, proton + 2 Reduced ferredoxin + [FA0706] 18:0-acp [Stearoyl-(acyl-carrier-protein)] + 13.5112 prot_G00674 => 2 H2O, water + 2 Oxidized ferredoxin + [FA0706] 18:1(9Z)-acp [Oleoyl-(acyl-carrier-protein)]  (chloroplast)
   Genes: ATN13_3G11670

41. stearoyl-(acyl-carrier-protein) 9-desaturase (SAD_h_EXP_4), EC 1.14.19.2
   O2, oxygen + 2 H+, proton + 2 Reduced ferredoxin + [FA0706] 18:0-acp [Stearoyl-(acyl-carrier-protein)] + 12.9672 prot_G00841 => 2 H2O, water + 2 Oxidized ferredoxin + [FA0706] 18:1(9Z)-acp [Oleoyl-(acyl-carrier-protein)]  (chloroplast)
   Genes: ATN13_3G11690

42. stearoyl-(acyl-carrier-protein) 9-desaturase (SAD_h_EXP_5), EC 1.14.19.2
   O2, oxygen + 2 H+, proton + 2 Reduced ferredoxin + [FA0706] 18:0-acp [Stearoyl-(acyl-carrier-protein)] + 13.1212 prot_G01436 => 2 H2O, water + 2 Oxidized ferredoxin + [FA0706] 18:1(9Z)-acp [Oleoyl-(acyl-carrier-protein)]  (chloroplast)
   Genes: ATN13_5G24000

43. stearoyl-(acyl-carrier-protein) 9-desaturase (SAD_h_EXP_6), EC 1.14.19.2
   O2, oxygen + 2 H+, proton + 2 Reduced ferredoxin + [FA0706] 18:0-acp [Stearoyl-(acyl-carrier-protein)] + 12.9461 prot_G01346 => 2 H2O, water + 2 Oxidized ferredoxin + [FA0706] 18:1(9Z)-acp [Oleoyl-(acyl-carrier-protein)]  (chloroplast)
   Genes: ATN13_5G24010

44. 3-hydroxyacyl-(acyl-carrier-protein) dehydratase (HAD_h8_EXP_2), EC 4.2.1.59
   [FA0706] 18:0;O-acp [(R)-3-Hydroxyoctadecanoyl-(acyl-carrier-protein)] + 0.918761 prot_G01501 => H2O, water + [FA0706] 18:1(2E)-acp [trans-Octadec-2-enoyl-(acyl-carrier-protein)]  (chloroplast)
   Genes: ATN13_5G18470

45. 3-oxoacyl-(acyl-carrier-protein) reductase (KAR_h2), EC 1.1.1.100
   NADPH + H+, proton + [FA0706] 6:1;O-acp [3-Oxohexanoyl-(acyl-carrier-protein)] + 0.0223866 prot_G00126 => NADP+ + [FA0706] 6:0;O-acp [(R)-3-Hydroxyhexanoyl-(acyl-carrier-protein)]  (chloroplast)
   Genes: ATN13_1G32680

46. 3-hydroxyacyl-(acyl-carrier-protein) dehydratase (HAD_h2_EXP_1), EC 4.2.1.59
   [FA0706] 6:0;O-acp [(R)-3-Hydroxyhexanoyl-(acyl-carrier-protein)] + 0.922723 prot_G00440 => H2O, water + [FA0706] 6:1(2E)-acp [trans-Hex-2-enoyl-(acyl-carrier-protein)]  (chloroplast)
   Genes: ATN13_2G22010

47. 3-hydroxyacyl-(acyl-carrier-protein) dehydratase (HAD_h2_EXP_2), EC 4.2.1.59
   [FA0706] 6:0;O-acp [(R)-3-Hydroxyhexanoyl-(acyl-carrier-protein)] + 0.918761 prot_G01501 => H2O, water + [FA0706] 6:1(2E)-acp [trans-Hex-2-enoyl-(acyl-carrier-protein)]  (chloroplast)
   Genes: ATN13_5G18470

48. 3-oxoacyl-(acyl-carrier-protein) reductase (KAR_h3), EC 1.1.1.100
   NADPH + H+, proton + [FA0706] 8:1;O-acp [3-Oxooctanoyl-(acyl-carrier-protein)] + 0.0223866 prot_G00126 => NADP+ + [FA0706] 8:1;O-acp [(3R)-3-Hydroxyoctanoyl-(acyl-carrier-protein)]  (chloroplast)
   Genes: ATN13_1G32680

49. 3-hydroxyacyl-(acyl-carrier-protein) dehydratase (HAD_h3_EXP_1), EC 4.2.1.59
   [FA0706] 8:1;O-acp [(3R)-3-Hydroxyoctanoyl-(acyl-carrier-protein)] + 0.922723 prot_G00440 => H2O, water + [FA0706] 8:1(2E)-acp [trans-Oct-2-enoyl-(acyl-carrier-protein)]  (chloroplast)
   Genes: ATN13_2G22010

50. 3-hydroxyacyl-(acyl-carrier-protein) dehydratase (HAD_h3_EXP_2), EC 4.2.1.59
   [FA0706] 8:1;O-acp [(3R)-3-Hydroxyoctanoyl-(acyl-carrier-protein)] + 0.918761 prot_G01501 => H2O, water + [FA0706] 8:1(2E)-acp [trans-Oct-2-enoyl-(acyl-carrier-protein)]  (chloroplast)
   Genes: ATN13_5G18470

51. 3-oxoacyl-(acyl-carrier-protein) reductase (KAR_h4), EC 1.1.1.100
   NADPH + H+, proton + [FA0706] 10:1;O-acp [3-Oxodecanoyl-(acyl-carrier-protein)] + 0.0223866 prot_G00126 => NADP+ + [FA0706] 10:0;O-acp [(R)-3-Hydroxydecanoyl-(acyl-carrier-protein)]  (chloroplast)
   Genes: ATN13_1G32680

52. 3-hydroxyacyl-(acyl-carrier-protein) dehydratase (HAD_h4_EXP_1), EC 4.2.1.59
   [FA0706] 10:0;O-acp [(R)-3-Hydroxydecanoyl-(acyl-carrier-protein)] + 0.922723 prot_G00440 => H2O, water + [FA0706] 10:1(2E)-acp [10:1(2E)-acp [trans-Dec-2-enoyl-(acyl-carrier-protein)]]  (chloroplast)
   Genes: ATN13_2G22010

53. 3-hydroxyacyl-(acyl-carrier-protein) dehydratase (HAD_h4_EXP_2), EC 4.2.1.59
   [FA0706] 10:0;O-acp [(R)-3-Hydroxydecanoyl-(acyl-carrier-protein)] + 0.918761 prot_G01501 => H2O, water + [FA0706] 10:1(2E)-acp [10:1(2E)-acp [trans-Dec-2-enoyl-(acyl-carrier-protein)]]  (chloroplast)
   Genes: ATN13_5G18470

54. 3-oxoacyl-(acyl-carrier-protein) reductase (KAR_h5), EC 1.1.1.100
   NADPH + H+, proton + [FA0706] 12:1;O-acp [3-Oxododecanoyl-(acyl-carrier-protein)] + 0.0223866 prot_G00126 => NADP+ + [FA0706] 12:0;O-acp [(R)-3-Hydroxydodecanoyl-(acyl-carrier-protein)]  (chloroplast)
   Genes: ATN13_1G32680

55. 3-hydroxyacyl-(acyl-carrier-protein) dehydratase (HAD_h5_EXP_1), EC 4.2.1.59
   [FA0706] 12:0;O-acp [(R)-3-Hydroxydodecanoyl-(acyl-carrier-protein)] + 0.922723 prot_G00440 => H2O, water + [FA0706] 12:1(2E)-acp [trans-Dodec-2-enoyl-(acyl-carrier-protein)]  (chloroplast)
   Genes: ATN13_2G22010

56. 3-hydroxyacyl-(acyl-carrier-protein) dehydratase (HAD_h5_EXP_2), EC 4.2.1.59
   [FA0706] 12:0;O-acp [(R)-3-Hydroxydodecanoyl-(acyl-carrier-protein)] + 0.918761 prot_G01501 => H2O, water + [FA0706] 12:1(2E)-acp [trans-Dodec-2-enoyl-(acyl-carrier-protein)]  (chloroplast)
   Genes: ATN13_5G18470

57. 3-oxoacyl-(acyl-carrier-protein) reductase (KAR_h6), EC 1.1.1.100
   NADPH + H+, proton + [FA0706] 14:1;O-acp [3-Oxotetradecanoyl-(acyl-carrier-protein)] + 0.0223866 prot_G00126 => NADP+ + [FA0706] 14:0;O-acp [(3R)-3-Hydroxytetradecanoyl-(acyl-carrier-protein)]  (chloroplast)
   Genes: ATN13_1G32680

58. 3-hydroxyacyl-(acyl-carrier-protein) dehydratase (HAD_h6_EXP_1), EC 4.2.1.59
   [FA0706] 14:0;O-acp [(3R)-3-Hydroxytetradecanoyl-(acyl-carrier-protein)] + 0.922723 prot_G00440 => H2O, water + [FA0706] 14:1(2E)-acp [trans-Tetradec-2-enoyl-(acyl-carrier-protein)]  (chloroplast)
   Genes: ATN13_2G22010

59. 3-hydroxyacyl-(acyl-carrier-protein) dehydratase (HAD_h6_EXP_2), EC 4.2.1.59
   [FA0706] 14:0;O-acp [(3R)-3-Hydroxytetradecanoyl-(acyl-carrier-protein)] + 0.918761 prot_G01501 => H2O, water + [FA0706] 14:1(2E)-acp [trans-Tetradec-2-enoyl-(acyl-carrier-protein)]  (chloroplast)
   Genes: ATN13_5G18470

60. 3-hydroxyacyl-(acyl-carrier-protein) dehydratase (HAD_h7_EXP_2), EC 4.2.1.59
   [FA0706] 16:0;O-acp [(3R)-3-Hydroxypalmitoyl-(acyl-carrier-protein)] + 0.918761 prot_G01501 => H2O, water + [FA0706] 16:1(2E)-acp [trans-Hexadec-2-enoyl-(acyl-carrier-protein)]  (chloroplast)
   Genes: ATN13_5G18470

61. 3-hydroxyacyl-(acyl-carrier-protein) dehydratase (HAD_h1_EXP_2), EC 4.2.1.59
   [FA0706] 4:0;3OH-acp [(3R)-3-Hydroxybutanoyl-(acyl-carrier-protein)] + 0.918761 prot_G01501 => [FA0706] 4:1(2E)-acp [But-2-enoyl-(acyl-carrier-protein)] + H2O, water  (chloroplast)
   Genes: ATN13_5G18470

62. malonyl-CoA:[acyl-carrier-protein] S-malonyltransferase (reversible) (R01626_REV), EC 2.3.1.39, 2.3.1.85, 2.3.1.86, 2.3.1.-
   Malonyl-acyl-carrier-protein + CoA + 0.00561551 prot_G00596 => [FA0705] CoA 3:1;O2 [Malonyl-Coenzyme A] + holo-[acyl-carrier-protein]  (chloroplast)
   Genes: ATN13_2G29320

63. A-CoA carboxylase (ACoAC_h_EXP_2), EC 6.4.1.2
   Adenosine 5-triphosphate + [FA0705] CoA 2:0 [Acetyl coenzyme A] + Bicarbonate + 0.658896 prot_G00577 + 0.449557 prot_G01286 + 0.241417 prot_G01396 + 0.513437 prot_P56765 => Adenosine 5-diphosphate + Orthophosphate + H+, proton + [FA0705] CoA 3:1;O2 [Malonyl-Coenzyme A]  (chloroplast)
   Genes: AtCg00500 and ATN13_2G37030 and ATN13_5G24150 and ATN13_5G35930

Genes: AtCg00500, ATN13_2G37030, ATN13_5G23290, ATN13_5G35930, ATN13_5G24150, ATN13_2G13930, ATN13_1G17430, ATN13_2G22010, ATN13_5G18470, ATN13_1G32680, ATN13_1G55760, ATN13_5G45750, ATN13_2G29320, At3g25110, At4g13050, ATN13_1G42430, ATN13_2G42800, ATN13_3G11670, ATN13_3G11690, ATN13_5G24000, ATN13_5G24010